NAD metabolism in Staphylococcus aureus M0660
Subsystem of AGORA2 Staphylococcus aureus M0660, a genome-scale metabolic model of Staphylococcus aureus M0660, version 2.01. It holds 10 reactions and 8 genes.

reaction | equation | compartment | EC | gene rule | PMID
NADK: NAD Kinase | ATP + NAD+ => ADP + H+ + NADP+ | cytosol | 2.7.1.23 | B458_RS17385 | -
NADK2: NAD kinase (dTTP) | dTTP + NAD+ => dTDP + H+ + NADP+ | cytosol | 2.7.1.23 | B458_RS17385 | -
PNP: Purine-Nucleoside Phosphorylase | phosphate + N-Ribosylnicotinamide <=> H+ + Nicotinamide + alpha-D-Ribose 1-phosphate | cytosol | 2.4.2.-, 2.4.2.1 | B458_RS07435 or B458_RS13405 | -
NNAM: nicotinamidase | H2O + Nicotinamide => Nicotinate + Ammonium | cytosol | 3.5.1.19 | B458_RS12385 | -
NAPRT: NAPRTase | H+ + Nicotinate + 5-Phospho-alpha-D-ribose 1-diphosphate => Nicotinate D-ribonucleotide + Diphosphate | cytosol | 2.4.2.11 | B458_RS12260 | -
NNATr: Nicotinate-Nucleotide Adenylyltransferase | ATP + H+ + Nicotinate D-ribonucleotide => Deamino-NAD+ + Diphosphate | cytosol | 2.7.7.1, 2.7.7.18 | 1213722.3.2163_4.peg | -
NADS1: NAD synthase (nh3) | ATP + Deamino-NAD+ + Ammonium => AMP + H+ + NAD+ + Diphosphate | cytosol | 6.3.1.5, 6.3.5.1 | 1213722.3.2472.peg | -
NNDMBRT: Nicotinate-nucleotide dimethylbenzimidazole phosphoribosyltransferase | 5,6-Dimethylbenzimidazole + Nicotinate D-ribonucleotide => N1-(5-Phospho-alpha-D-ribosyl)-5,6-dimethylbenzimidazole + H+ + Nicotinate | cytosol | 2.4.2.21 | - | -
NP1_r: nucleotide phosphatase | H+ + Nicotinate + alpha-D-Ribose 1-phosphate <=> Nicotinate D-ribonucleoside + phosphate | cytosol | 2.4.2.1 | B458_RS13405 or B458_RS07435 | -
NT5C: Nicotinate D-Ribonucleotide Phosphohydrolase | H2O + Nicotinate D-ribonucleotide => Nicotinate D-ribonucleoside + phosphate | cytosol | 3.1.3.-, 3.1.3.5 | B458_RS06935 | -

Genes: B458_RS17385, 1213722.3.2472.peg, B458_RS12260, B458_RS12385, 1213722.3.2163_4.peg, B458_RS13405, B458_RS07435, B458_RS06935